JB_bin_12_pep (JianfengLiu1/Biohydrogen_GEMs_iMeta): Metabolite Repair
Organism: an organism or community that the file does not name
6 reactions and 1 gene.
The model file names no subsystems; reactions are grouped by the subsystem or pathway that their identifiers have in BiGG, VMH, KEGG or MetaCyc, so a group may be only a fragment of its pathway.

1. NADH hydratase
   H2O + NADH → (R)-NADHX  (cytosol)
   Genes: none (spontaneous)

2. NADHX epimerase
   Adenosine 5'-(3-{5-[(2S)-5-carbamoyl-2-hydroxy-3,4-dihydropyridin-1-yl]-5-deoxy-?-D-ribofuranosyl} dihydrogen diphosphate) ⇌ (R)-NADHX  (cytosol)
   Genes: JB_bin_12_GM000298

3. NADHX dehydratase
   ADP + Adenosine 5'-(3-{5-[(2S)-5-carbamoyl-2-hydroxy-3,4-dihydropyridin-1-yl]-5-deoxy-?-D-ribofuranosyl} dihydrogen diphosphate) → AMP + H+ + NADH + Phosphate  (cytosol)
   Genes: JB_bin_12_GM000298

4. NADPH hydratase
   H2O + NADPH → (R)-NADPHX  (cytosol)
   Genes: none (spontaneous)

5. NADPHX epimerase
   (R)-NADPHX ⇌ (S)-NADPHX  (cytosol)
   Genes: JB_bin_12_GM000298

6. NADPHX dehydratase
   ADP + (S)-NADPHX → AMP + H+ + NADPH + Phosphate  (cytosol)
   Genes: JB_bin_12_GM000298